A KEGG organism pathway
Organism: Nitratidesulfovibrio vulgaris Miyazaki F (Prokaryotes > Bacteria > Thermodesulfobacteriota > Nitratidesulfovibrio)
Projected from a reference pathway through KEGG orthologs, so not all of it need apply to this organism.

[Reaction sequence 1]
Step 1: Acetyl-[acyl-carrier protein] + Malonyl-[acyl-carrier protein] => Acetoacetyl-[acp]. Acetyl-[acyl-carrier protein] + Malonyl-[acyl-carrier protein] <=> Acetoacetyl-[acp] + CO2 + Acyl-carrier protein (R04355, EC 2.3.1.179). Catalysed by 3-oxoacyl-[acyl-carrier-protein] synthase II: DvMF_1006, DvMF_3098.
Step 2: Acetoacetyl-[acp] => (3R)-3-Hydroxybutanoyl-[acyl-carrier protein]. (3R)-3-Hydroxybutanoyl-[acyl-carrier protein] + NADP+ <=> Acetoacetyl-[acp] + NADPH + H+ (R04533, EC 1.1.1.100). Catalysed by 3-oxoacyl-[acyl-carrier protein] reductase: DvMF_1004, DvMF_2858, DvMF_3100.
Step 3: (3R)-3-Hydroxybutanoyl-[acyl-carrier protein] => But-2-enoyl-[acyl-carrier protein]. (3R)-3-Hydroxybutanoyl-[acyl-carrier protein] <=> But-2-enoyl-[acyl-carrier protein] + H2O (R04428, EC 4.2.1.59). Catalysed by 3-hydroxyacyl-[acyl-carrier-protein] dehydratase: DvMF_3000.
Step 4: But-2-enoyl-[acyl-carrier protein] => Butyryl-[acp]. Butyryl-[acp] + NAD+ <=> But-2-enoyl-[acyl-carrier protein] + NADH + H+ (R04429, EC 1.3.1.9). Catalysed by enoyl-[acyl-carrier protein] reductase I: DvMF_2816. Alternatively: Butyryl-[acp] + NADP+ <=> But-2-enoyl-[acyl-carrier protein] + NADPH + H+ (R04430, EC 1.3.1.10). Catalysed by enoyl-[acyl-carrier protein] reductase I: DvMF_2816.
Step 5: Butyryl-[acp] + Malonyl-[acyl-carrier protein] => 3-Oxohexanoyl-[acp]. Butyryl-[acp] + Malonyl-[acyl-carrier protein] <=> 3-Oxohexanoyl-[acp] + CO2 + Acyl-carrier protein (R04952, EC 2.3.1.179). Catalysed by 3-oxoacyl-[acyl-carrier-protein] synthase II: DvMF_1006, DvMF_3098.
Step 6: 3-Oxohexanoyl-[acp] => (3R)-3-Hydroxyhexanoyl-[acyl-carrier protein]. (3R)-3-Hydroxyhexanoyl-[acyl-carrier protein] + NADP+ <=> 3-Oxohexanoyl-[acp] + NADPH + H+ (R04953, EC 1.1.1.100). Catalysed by 3-oxoacyl-[acyl-carrier protein] reductase: DvMF_1004, DvMF_2858, DvMF_3100.
Step 7: (3R)-3-Hydroxyhexanoyl-[acyl-carrier protein] => trans-Hex-2-enoyl-[acp]. (3R)-3-Hydroxyhexanoyl-[acyl-carrier protein] <=> trans-Hex-2-enoyl-[acp] + H2O (R04954, EC 4.2.1.59). Catalysed by 3-hydroxyacyl-[acyl-carrier-protein] dehydratase: DvMF_3000.
Step 8: trans-Hex-2-enoyl-[acp] => Hexanoyl-[acp]. Hexanoyl-[acp] + NAD+ <=> trans-Hex-2-enoyl-[acp] + NADH + H+ (R04955, EC 1.3.1.9). Catalysed by enoyl-[acyl-carrier protein] reductase I: DvMF_2816. Alternatively: Hexanoyl-[acp] + NADP+ <=> trans-Hex-2-enoyl-[acp] + NADPH + H+ (R04956, EC 1.3.1.10). Catalysed by enoyl-[acyl-carrier protein] reductase I: DvMF_2816.
Step 9: Hexanoyl-[acp] + Malonyl-[acyl-carrier protein] => 3-Oxooctanoyl-[acp]. Hexanoyl-[acp] + Malonyl-[acyl-carrier protein] <=> 3-Oxooctanoyl-[acp] + CO2 + Acyl-carrier protein (R04957, EC 2.3.1.179). Catalysed by 3-oxoacyl-[acyl-carrier-protein] synthase II: DvMF_1006, DvMF_3098.
Step 10: 3-Oxooctanoyl-[acp] => (3R)-3-Hydroxyoctanoyl-[acyl-carrier protein]. (3R)-3-Hydroxyoctanoyl-[acyl-carrier protein] + NADP+ <=> 3-Oxooctanoyl-[acp] + NADPH + H+ (R04536, EC 1.1.1.100). Catalysed by 3-oxoacyl-[acyl-carrier protein] reductase: DvMF_1004, DvMF_2858, DvMF_3100.
Step 11: (3R)-3-Hydroxyoctanoyl-[acyl-carrier protein] => trans-Oct-2-enoyl-[acp]. (3R)-3-Hydroxyoctanoyl-[acyl-carrier protein] <=> trans-Oct-2-enoyl-[acp] + H2O (R04537, EC 4.2.1.59). Catalysed by 3-hydroxyacyl-[acyl-carrier-protein] dehydratase: DvMF_3000.
Step 12: trans-Oct-2-enoyl-[acp] => Octanoyl-[acp]. Octanoyl-[acp] + NAD+ <=> trans-Oct-2-enoyl-[acp] + NADH + H+ (R04958, EC 1.3.1.9). Catalysed by enoyl-[acyl-carrier protein] reductase I: DvMF_2816. Alternatively: Octanoyl-[acp] + NADP+ <=> trans-Oct-2-enoyl-[acp] + NADPH + H+ (R04959, EC 1.3.1.10). Catalysed by enoyl-[acyl-carrier protein] reductase I: DvMF_2816.
Step 13: Octanoyl-[acp] + Malonyl-[acyl-carrier protein] => 3-Oxodecanoyl-[acp]. Octanoyl-[acp] + Malonyl-[acyl-carrier protein] <=> 3-Oxodecanoyl-[acp] + CO2 + Acyl-carrier protein (R04960, EC 2.3.1.179). Catalysed by 3-oxoacyl-[acyl-carrier-protein] synthase II: DvMF_1006, DvMF_3098.
Step 14: 3-Oxodecanoyl-[acp] => (3R)-3-Hydroxydecanoyl-[acyl-carrier protein]. (3R)-3-Hydroxydecanoyl-[acyl-carrier protein] + NADP+ <=> 3-Oxodecanoyl-[acp] + NADPH (R04534, EC 1.1.1.100). Catalysed by 3-oxoacyl-[acyl-carrier protein] reductase: DvMF_1004, DvMF_2858, DvMF_3100.
Step 15: (3R)-3-Hydroxydecanoyl-[acyl-carrier protein] => trans-Dec-2-enoyl-[acp]. (3R)-3-Hydroxydecanoyl-[acyl-carrier protein] <=> trans-Dec-2-enoyl-[acp] + H2O (R04535, EC 4.2.1.59). Catalysed by 3-hydroxyacyl-[acyl-carrier-protein] dehydratase: DvMF_3000.
Step 16: trans-Dec-2-enoyl-[acp] => Decanoyl-[acp]. Decanoyl-[acp] + NAD+ <=> trans-Dec-2-enoyl-[acp] + NADH + H+ (R04961, EC 1.3.1.9). Catalysed by enoyl-[acyl-carrier protein] reductase I: DvMF_2816. Alternatively: Decanoyl-[acp] + NADP+ <=> trans-Dec-2-enoyl-[acp] + NADPH + H+ (R04962, EC 1.3.1.10). Catalysed by enoyl-[acyl-carrier protein] reductase I: DvMF_2816.
Step 17: Decanoyl-[acp] + Malonyl-[acyl-carrier protein] => 3-Oxododecanoyl-[acp]. Decanoyl-[acp] + Malonyl-[acyl-carrier protein] <=> 3-Oxododecanoyl-[acp] + CO2 + Acyl-carrier protein (R04963, EC 2.3.1.179). Catalysed by 3-oxoacyl-[acyl-carrier-protein] synthase II: DvMF_1006, DvMF_3098.
Step 18: 3-Oxododecanoyl-[acp] => (3R)-3-Hydroxydodecanoyl-[acyl-carrier protein]. (3R)-3-Hydroxydodecanoyl-[acyl-carrier protein] + NADP+ <=> 3-Oxododecanoyl-[acp] + NADPH + H+ (R04964, EC 1.1.1.100). Catalysed by 3-oxoacyl-[acyl-carrier protein] reductase: DvMF_1004, DvMF_2858, DvMF_3100.
Step 19: (3R)-3-Hydroxydodecanoyl-[acyl-carrier protein] => trans-Dodec-2-enoyl-[acp]. (3R)-3-Hydroxydodecanoyl-[acyl-carrier protein] <=> trans-Dodec-2-enoyl-[acp] + H2O (R04965, EC 4.2.1.59). Catalysed by 3-hydroxyacyl-[acyl-carrier-protein] dehydratase: DvMF_3000.
Step 20: trans-Dodec-2-enoyl-[acp] => Dodecanoyl-[acyl-carrier protein]. Dodecanoyl-[acyl-carrier protein] + NAD+ <=> trans-Dodec-2-enoyl-[acp] + NADH + H+ (R04724, EC 1.3.1.9). Catalysed by enoyl-[acyl-carrier protein] reductase I: DvMF_2816. Alternatively: Dodecanoyl-[acyl-carrier protein] + NADP+ <=> trans-Dodec-2-enoyl-[acp] + NADPH + H+ (R04725, EC 1.3.1.10). Catalysed by enoyl-[acyl-carrier protein] reductase I: DvMF_2816.
Step 21: Dodecanoyl-[acyl-carrier protein] + Malonyl-[acyl-carrier protein] => 3-Oxotetradecanoyl-[acp]. Dodecanoyl-[acyl-carrier protein] + Malonyl-[acyl-carrier protein] <=> 3-Oxotetradecanoyl-[acp] + CO2 + Acyl-carrier protein (R04726, EC 2.3.1.179). Catalysed by 3-oxoacyl-[acyl-carrier-protein] synthase II: DvMF_1006, DvMF_3098.
Step 22: 3-Oxotetradecanoyl-[acp] => (3R)-3-Hydroxytetradecanoyl-[acyl-carrier protein]. (3R)-3-Hydroxytetradecanoyl-[acyl-carrier protein] + NADP+ <=> 3-Oxotetradecanoyl-[acp] + NADPH + H+ (R04566, EC 1.1.1.100). Catalysed by 3-oxoacyl-[acyl-carrier protein] reductase: DvMF_1004, DvMF_2858, DvMF_3100.
Step 23: (3R)-3-Hydroxytetradecanoyl-[acyl-carrier protein] => trans-Tetradec-2-enoyl-[acp]. (3R)-3-Hydroxytetradecanoyl-[acyl-carrier protein] <=> trans-Tetradec-2-enoyl-[acp] + H2O (R04568, EC 4.2.1.59). Catalysed by 3-hydroxyacyl-[acyl-carrier-protein] dehydratase: DvMF_3000.
Step 24: trans-Tetradec-2-enoyl-[acp] => Tetradecanoyl-[acp]. Tetradecanoyl-[acp] + NAD+ <=> trans-Tetradec-2-enoyl-[acp] + NADH + H+ (R04966, EC 1.3.1.9). Catalysed by enoyl-[acyl-carrier protein] reductase I: DvMF_2816. Alternatively: Tetradecanoyl-[acp] + NADP+ <=> trans-Tetradec-2-enoyl-[acp] + NADPH + H+ (R04967, EC 1.3.1.10). Catalysed by enoyl-[acyl-carrier protein] reductase I: DvMF_2816.
Step 25: Tetradecanoyl-[acp] + Malonyl-[acyl-carrier protein] => 3-Oxohexadecanoyl-[acp]. Tetradecanoyl-[acp] + Malonyl-[acyl-carrier protein] <=> 3-Oxohexadecanoyl-[acp] + CO2 + Acyl-carrier protein (R04968, EC 2.3.1.179). Catalysed by 3-oxoacyl-[acyl-carrier-protein] synthase II: DvMF_1006, DvMF_3098.
Step 26: 3-Oxohexadecanoyl-[acp] => (3R)-3-Hydroxypalmitoyl-[acyl-carrier protein]. (3R)-3-Hydroxypalmitoyl-[acyl-carrier protein] + NADP+ <=> 3-Oxohexadecanoyl-[acp] + NADPH + H+ (R04543, EC 1.1.1.100). Catalysed by 3-oxoacyl-[acyl-carrier protein] reductase: DvMF_1004, DvMF_2858, DvMF_3100.
Step 27: (3R)-3-Hydroxypalmitoyl-[acyl-carrier protein] => trans-Hexadec-2-enoyl-[acp]. (3R)-3-Hydroxypalmitoyl-[acyl-carrier protein] <=> trans-Hexadec-2-enoyl-[acp] + H2O (R04544, EC 4.2.1.59). Catalysed by 3-hydroxyacyl-[acyl-carrier-protein] dehydratase: DvMF_3000.
Step 28: trans-Hexadec-2-enoyl-[acp] => Hexadecanoyl-[acp]. Hexadecanoyl-[acp] + NAD+ <=> trans-Hexadec-2-enoyl-[acp] + NADH + H+ (R04969, EC 1.3.1.9). Catalysed by enoyl-[acyl-carrier protein] reductase I: DvMF_2816. Alternatively: Hexadecanoyl-[acp] + NADP+ <=> trans-Hexadec-2-enoyl-[acp] + NADPH + H+ (R04970, EC 1.3.1.10). Catalysed by enoyl-[acyl-carrier protein] reductase I: DvMF_2816.

[Reaction sequence 2 (genes listed for only part of it)]
Step 1: Acetyl-CoA => Malonyl-CoA. ATP + Acetyl-CoA + HCO3- <=> ADP + Orthophosphate + Malonyl-CoA (R00742, EC 6.4.1.2). Catalysed by acetyl-CoA carboxylase carboxyl transferase subunit alpha: DvMF_0816.
Step 2: Malonyl-CoA => Malonyl-[acyl-carrier protein]. Malonyl-CoA + Acyl-carrier protein <=> CoA + Malonyl-[acyl-carrier protein] (R01626, EC 2.3.1.39). Catalysed by [acyl-carrier-protein] S-malonyltransferase: DvMF_0849.
Step 3: From the substrate of step 1: Acetyl-CoA => Acetyl-[acyl-carrier protein]. Reaction R01624. No gene is listed for this step.
Step 4: Acetyl-[acyl-carrier protein] + Malonyl-[acyl-carrier protein] => Acetoacetyl-[acp]. Reaction R04355 (DvMF_1006, DvMF_3098), as in step 1 of reaction sequence 1.
Alternative to steps 3-4: Acetyl-CoA + Malonyl-[acyl-carrier protein] => Acetoacetyl-[acp]. Acetyl-CoA + Malonyl-[acyl-carrier protein] <=> Acetoacetyl-[acp] + CoA + CO2 (R10707, EC 2.3.1.180). Catalysed by 3-oxoacyl-[acyl-carrier-protein] synthase III: DvMF_3101.

[Further reactions]
Hexadecanoic acid => Palmitoyl-CoA. ATP + Hexadecanoic acid + CoA <=> AMP + Palmitoyl-CoA + Diphosphate (R01280, EC 6.2.1.3). Catalysed by long-chain-fatty-acid---CoA ligase: DvMF_0256, DvMF_2243.
Hexadecanoyl-[acp] => 3-Oxostearoyl-[acp]. Hexadecanoyl-[acp] + Malonyl-[acyl-carrier protein] <=> 3-Oxostearoyl-[acp] + Acyl-carrier protein + CO2 (R07762, EC 2.3.1.179). Catalysed by 3-oxoacyl-[acyl-carrier-protein] synthase II: DvMF_1006, DvMF_3098.
3-Oxostearoyl-[acp] => (3R)-3-Hydroxyoctadecanoyl-[acyl-carrier protein]. 3-Oxostearoyl-[acp] + NADPH + H+ <=> (3R)-3-Hydroxyoctadecanoyl-[acyl-carrier protein] + NADP+ (R07763, EC 1.1.1.100). Catalysed by 3-oxoacyl-[acyl-carrier protein] reductase: DvMF_1004, DvMF_2858, DvMF_3100.
(3R)-3-Hydroxyoctadecanoyl-[acyl-carrier protein] => (2E)-Octadecenoyl-[acp]. (3R)-3-Hydroxyoctadecanoyl-[acyl-carrier protein] <=> (2E)-Octadecenoyl-[acp] + H2O (R07764, EC 2.3.1.-, 4.2.1.-). Catalysed by 3-hydroxyacyl-[acyl-carrier-protein] dehydratase: DvMF_3000.
(2E)-Octadecenoyl-[acp] => Octadecanoyl-[acyl-carrier protein]. (2E)-Octadecenoyl-[acp] + NADH + H+ <=> Octadecanoyl-[acyl-carrier protein] + NAD+ (R07765, EC 1.3.1.9). Catalysed by enoyl-[acyl-carrier protein] reductase I: DvMF_2816.

This pathway is Fatty acid metabolism - Nitratidesulfovibrio vulgaris Miyazaki F.
KEGG pathway dvm01212
Class: Pathway map

[Modules complete in this genome]
beta-Oxidation, acyl-CoA synthesis (M00086)
Fatty acid biosynthesis, elongation (M00083)
